# Butanoate metabolism - Streptomyces sp. Go-475
KEGG pathway stpg00650
Organism: Streptomyces sp. Go-475 (Prokaryotes > Bacteria > Actinomycetota > Streptomyces)
Derived from the reference map by orthology, which does not show that the pathway is active here.
Only part of this genome's gene assignments is listed here.
Class: Metabolism > Carbohydrate metabolism

[Ketone body biosynthesis, acetyl-CoA => acetoacetate/3-hydroxybutyrate/acetone (module M00088, partly present)]
(1) Acetyl-CoA <=> Acetoacetyl-CoA. Reaction R00238.
(2) Acetoacetyl-CoA + Acetyl-CoA => (S)-3-Hydroxy-3-methylglutaryl-CoA. Reaction R01978.
(3) (S)-3-Hydroxy-3-methylglutaryl-CoA => Acetoacetate + Acetyl-CoA. (S)-3-Hydroxy-3-methylglutaryl-CoA <=> Acetyl-CoA + Acetoacetate (R01360, EC 4.1.3.4). Catalysed by hydroxymethylglutaryl-CoA lyase: yngG (C1703_13915).
(4) Acetoacetate <=> (R)-3-Hydroxybutanoate. (R)-3-Hydroxybutanoate + NAD+ <=> Acetoacetate + NADH + H+ (R01361, EC 1.1.1.30). Catalysed by 3-hydroxybutyrate dehydrogenase: bdhA (C1703_02685).
(5) From the product of step 3: Acetoacetate => Acetone. Acetoacetate <=> Acetone + CO2 (R01366, EC 4.1.1.4). Catalysed by acetoacetate decarboxylase: adc (C1703_04005).

[GABA (gamma-Aminobutyrate) shunt (module M00027, partly present)]
(1) L-Glutamate => 4-Aminobutanoate. L-Glutamate <=> 4-Aminobutanoate + CO2 (R00261, EC 4.1.1.15). Catalysed by glutamate decarboxylase: gadB (C1703_22055).
(2) 4-Aminobutanoate <=> Succinate semialdehyde. 4-Aminobutanoate + 2-Oxoglutarate <=> Succinate semialdehyde + L-Glutamate (R01648, EC 2.6.1.19). Catalysed by 4-aminobutyrate aminotransferase: davT1 (C1703_02230), argD2 (C1703_32715); 4-aminobutyrate aminotransferase / (S)-3-amino-2-methylpropionate transaminase / 5-aminovalerate transaminase: gabT (C1703_28655).
(3) Succinate semialdehyde => Succinate. Reaction R00713 or R00714.

[Further reactions]
* Acetoacetate <=> Acetoacetyl-CoA. Succinyl-CoA + Acetoacetate <=> Succinate + Acetoacetyl-CoA (R00410, EC 2.8.3.5). Catalysed by 3-oxoacid CoA-transferase subunit B: scoB (C1703_34090).
* Acetoacetate => Acetoacetyl-CoA. ATP + Acetoacetate + CoA <=> AMP + Diphosphate + Acetoacetyl-CoA (R01357, EC 6.2.1.16). Catalysed by acetoacetyl-CoA synthetase: acsA1 (C1703_05505), acsA4 (C1703_36160).
* Succinate <=> Fumarate. Quinone + Succinate <=> Hydroquinone + Fumarate (R02164, EC 1.3.5.1). Catalysed by succinate dehydrogenase iron-sulfur subunit: sdhB1 (C1703_24320), sdhB2 (C1703_25680), frdB (C1703_35300).
* Pyruvate => (S)-2-Acetolactate. (S)-2-Acetolactate + CO2 <=> 2 Pyruvate (R00226, EC 2.2.1.6). Catalysed by acetolactate synthase I/III small subunit: ilvH (C1703_27865).
* Pyruvate => Acetyl-CoA. 2 Reduced ferredoxin + Acetyl-CoA + CO2 + 2 H+ <=> 2 Oxidized ferredoxin + Pyruvate + CoA (R01196, EC 1.2.7.11). Catalysed by 2-oxoglutarate/2-oxoacid ferredoxin oxidoreductase subunit alpha: korA (C1703_23185); 2-oxoglutarate/2-oxoacid ferredoxin oxidoreductase subunit beta: korB (C1703_23180).
* Butanal => Butanoyl-CoA. Butanal + CoA + NAD+ <=> Butanoyl-CoA + NADH + H+ (R01172, EC 1.2.1.10). Catalysed by acetaldehyde dehydrogenase: mhpF (C1703_11930).
* Crotonoyl-CoA <=> (S)-3-Hydroxybutanoyl-CoA. (S)-3-Hydroxybutanoyl-CoA <=> Crotonoyl-CoA + H2O (R03026, EC 4.2.1.17). Catalysed by 3-hydroxyacyl-CoA dehydrogenase / enoyl-CoA hydratase / 3-hydroxybutyryl-CoA epimerase: fadJ2 (C1703_34245).
* (S)-3-Hydroxybutanoyl-CoA <=> Acetoacetyl-CoA. (S)-3-Hydroxybutanoyl-CoA + NAD+ <=> Acetoacetyl-CoA + NADH + H+ (R01975, EC 1.1.1.35). Catalysed by 3-hydroxyacyl-CoA dehydrogenase / enoyl-CoA hydratase / 3-hydroxybutyryl-CoA epimerase: fadJ2.
* (S)-3-Hydroxybutanoyl-CoA <=> (R)-3-Hydroxybutanoyl-CoA (R03276, EC 5.1.2.3). Catalysed by 3-hydroxyacyl-CoA dehydrogenase / enoyl-CoA hydratase / 3-hydroxybutyryl-CoA epimerase: fadJ2.
* Crotonoyl-CoA => Butanoyl-CoA. Butanoyl-CoA + NADP+ <=> Crotonoyl-CoA + NADPH + H+ (R09738, EC 1.3.1.86). Catalysed by crotonyl-CoA reductase: ccr (C1703_32865).
